One subsystem of Core_model_1_0_0_alpha (Subasree514/Flux_Simulations), a genome-scale metabolic model of an organism or community that the file does not name: 3 reactions.

- HOMO-SER + ATP -> O-PHOSPHO-L-HOMOSERINE + H+ + ADP in the plastid. HOMOSERKIN-RXN:Homoserine kinase (EC 2.7.1.39), no gene assigned.
- L-Cysteine + O-PHOSPHO-L-HOMOSERINE -> L-CYSTATHIONINE + Pi in the plastid. CYSPH-RXN:NIL (EC 2.5.1.-), no gene assigned.
- L-CYSTATHIONINE + H2O -> NH3 + HOMO-CYS + Pyruvate in the plastid. CYSTATHIONINE-BETA-LYASE-RXN:Cystathionine β-lyase (EC 4.4.1.8), no gene assigned.

Subsystem: L-methionine biosynthesis II